Pyruvate metabolism in Escherichia coli DEC5E
Subsystem of AGORA2 Escherichia coli DEC5E, a genome-scale metabolic model of Escherichia coli DEC5E, version 2.01. It holds 35 reactions and 71 genes.

- H2O + S-(2-Hydroxyacyl)glutathione <-> 2-Hydroxy carboxylate + Reduced glutathione in the cytosol. S-(2-Hydroxyacyl)glutathione hydrolase, encoded by WP_000286494.1.
- Reduced glutathione + methylglyoxal -> (R)-S-lactoylglutathionate(1-) in the cytosol. Lactoylglutathione Lyase (EC 4.4.1.5), encoded by BC00_RS17630 or WP_001237796.1.
- H2O + (R)-S-lactoylglutathionate(1-) -> Reduced glutathione + H+ + D-lactate in the cytosol. Hydroxyacylglutathione Hydrolase (EC 3.1.2.6), encoded by (WP_001052716.1 or BC00_RS25620) or WP_000286494.1.
- 2 Ferricytochrome c + D-lactate -> 2 Ferrocytochrome C + 2 H+ + Pyruvate in the cytosol. D-Lactate dehydrogenase irreversible (EC 1.1.2.4, 1.1.2.5), encoded by BC00_RS14300 or WP_000097369.1 or BC00_RS18755.
- 2-Oxobutanoate + H+ + Pyruvate -> (S)-2-Aceto-2-hydroxybutanoate + CO2 in the cytosol. 2-aceto-2-hydroxybutanoate synthase (EC 2.2.1.6), encoded by WP_000751612.1 or WP_000168421.1 or WP_001387298.1.
- Propanal + Pyruvate <-> 4-Hydroxy-2-oxohexanoate in the cytosol. 4-hydroxy-2-oxohexanoate pyruvate-lyase (propanal-forming), encoded by WP_001013523.1 or BC00_RS24820.
- D-lactate + NAD+ <-> H+ + NADH + Pyruvate in the cytosol. D-Lactate Dehydrogenase (EC 1.1.1.28), encoded by (BC00_RS18755 or BC00_RS14300 or WP_000097369.1) or (BC00_RS14300 or WP_000097369.1 or BC00_RS18755).
- CoA + Pyruvate -> Acetyl-CoA + Formate in the cytosol. pyruvate formate lyase (EC 2.3.1.54), encoded by (BC00_RS08955 or BC00_RS22130 or BC00_RS29840 or BC00_RS04380) or (BC00_RS04375 or BC00_RS22125 or BC00_RS21715).
- Acetaldehyde + CoA + NAD+ <-> Acetyl-CoA + H+ + NADH in the cytosol. acetaldehyde dehydrogenase (acetylating) (EC 1.2.1.10), encoded by WP_000044300.1 or BC00_RS19510 or BC00_RS12845.
- Acetyl-CoA + Carboxybiotin-carboxyl-carrier protein -> Holocarboxylase (biotin covalent bound to Lys residue of apoC) + Malonyl-CoA in the cytosol. Acetyl-CoA:carbon-dioxide ligase (ADP-forming) (EC 6.4.1.2), encoded by BC00_RS00865 and BC00_RS0127525.
- Acetyl-CoA + CO2 + Reduced ferredoxin <-> CoA + Oxidized ferredoxin + H+ + Pyruvate in the cytosol. Pyruvate-flavodoxin oxidoreductase (EC 1.2.7.-) (EC 1.2.7.1), encoded by BC00_RS18765.
- H2O + Pyruvate + Ubiquinone-8 -> Acetate + CO2 + Ubiquinol-8 in the cytosol. pyruvate oxidase (EC 1.2.2.2), encoded by BC00_RS21855.
- Acetate + ATP <-> Acetyl phosphate + ADP in the cytosol. acetate kinase (EC 2.7.2.1), encoded by (BC00_RS13525 or WP_000095707.1 or BC00_RS08950) or BC00_RS08950.
- Acetyl phosphate + H2O -> Acetate + H+ + phosphate in the cytosol. acylphosphatase (2) (EC 3.6.1.7), encoded by BC00_RS21390.
- Acetate + Diphosphate -> Acetyl phosphate + phosphate in the cytosol. Pyrophosphate:acetate phosphotransferase, encoded by WP_000038002.1 or BC00_RS24990 or WP_000855394.1 or BC00_RS23975 or WP_000661633.1.
- Acetyl-CoA + phosphate <-> Acetyl phosphate + CoA in the cytosol. phosphotransacetylase (EC 2.3.1.8), encoded by WP_000086713.1 or WP_000582946.1 or BC00_RS13520.
- H+ + O2 + phosphate + Pyruvate -> Acetyl phosphate + CO2 + Hydrogen peroxide in the cytosol. pyruvate oxidase (EC 1.2.3.3), encoded by WP_000815358.1.
- Formate + H+ -> CO2 + Hydrogen in the cytosol. Formate-hydrogen lyase (EC 1.2.1.2, 1.12.1.2), no gene assigned.
- D-lactate + Ubiquinone-8 -> Pyruvate + Ubiquinol-8 in the cytosol. D-lactate dehydrogenase (EC 1.1.2.4), encoded by WP_000097369.1 or BC00_RS14300 or BC00_RS18755.
- Aminoacetaldehyde + H2O + NAD+ <-> Glycine + 2 H+ + NADH in the cytosol. aldehyde dehydrogenase (aminoacetaldehyde, nad[c]) (EC 1.2.1.3), encoded by WP_000115918.1 or WP_000048659.1 or WP_001075659.1 or WP_001359414.1.
- (R)-Acetoin <-> (S)-Acetoin in the cytosol. (R)-Acetoin racemase, encoded by BC00_RS07750 or WP_000816280.1.
- CO2 + NADH + Succinyl-CoA -> 2-Oxoglutarate + CoA + NAD+ in the cytosol. 2-Oxogluterate synthase (EC 1.2.4.2, 1.8.1.4, 2.3.1.61), encoded by BC00_RS22850 or BC00_RS22845.
- D-Glyceraldehyde + H+ + NADH <-> Glycerol + NAD+ in the cytosol. alcohol dehydrogenase (glycerol) (EC 1.1.1.1), encoded by (WP_000645200.1 or BC00_RS18370 or BC00_RS06560 or BC00_RS02610 or WP_000061766.1 or BC00_RS19510 or BC00_RS24955) or WP_001186359.1.
- (S)-lactaldehyde + NAD+ -> H+ + methylglyoxal + NADH in the cytosol. Alcohol Dehydrogenase (L-Lactaldehyde) (EC 1.1.1.21, 1.1.1.6), encoded by WP_001186359.1.
- H2O + (S)-lactaldehyde + NAD+ -> 2 H+ + L-lactate + NADH in the cytosol. Lactaldehyde Dehydrogenase (EC 1.2.1.22), encoded by BC00_RS06570 or BC00_RS18670.
- L-lactate -> Acetaldehyde + Formate in the cytosol. S lactate acetaldehyde lyase formate forming, encoded by BC00_RS01860.
- 2 Ferricytochrome c + L-lactate -> 2 Ferrocytochrome C + 2 H+ + Pyruvate in the cytosol. L-Lactate dehydrogenase, irreversible, encoded by BC00_RS06480.
- L-lactate + Ubiquinone-8 -> Pyruvate + Ubiquinol-8 in the cytosol. L-Lactate dehydrogenase (ubiquinone) (EC 1.1.2.3), encoded by BC00_RS06480.
- L-lactate + Menaquinone 8 -> Menaquinol 8 + Pyruvate in the cytosol. L-Lactate dehydrogenase (menaquinone) (EC 1.1.2.3), encoded by BC00_RS06480.
- glycolaldehyde + H+ + NADH <-> 1,2-Ethanediol + NAD+ in the cytosol. Lactaldehyde reductase (glycolaldehyde), encoded by WP_000013588.1 or BC00_RS10850.
- L-malate + NADP+ -> CO2 + NADPH + Pyruvate in the cytosol. Malic Enzyme (NADP) (EC 1.1.1.40), encoded by BC00_RS12810.
- glycerone + Phosphoenolpyruvate -> Dihydroxyacetone phosphate + Pyruvate in the cytosol. Dihydroxyacetone phosphotransferase (EC 2.7.1.121), encoded by BC00_RS19800 or BC00_RS19800 or BC00_RS19800 or BC00_RS19795 or BC00_RS19800 or BC00_RS19790.
- Dihydroxyacetone phosphate -> methylglyoxal + phosphate in the cytosol. Methylglyoxal Synthase (EC 4.2.3.3), encoded by WP_000424181.1 or BC00_RS21420.
- CO2 + H2O + Phosphoenolpyruvate -> H+ + Oxaloacetate + phosphate in the cytosol. phosphoenolpyruvate carboxylase (EC 4.1.1.31), encoded by WP_001005582.1 or BC00_RS04355.
- Oxaloacetate + Diphosphate -> CO2 + Phosphoenolpyruvate + phosphate in the cytosol. Pyrophosphate:oxaloacetate carboxy-lyase (transphosphorylating), encoded by BC00_RS10235 or WP_000122080.1.